Model Exported from COBRA Toolbox (duartetorreserick/Genome-scale_metabolic_reconstruction): superpathway of fatty acid biosynthesis II (plant)
Organism: an organism or community that the file does not name
33 reactions and 34 genes.
The model file names no subsystems; reactions are grouped by the subsystem or pathway that their identifiers have in BiGG, VMH, KEGG or MetaCyc, so a group may be only a fragment of its pathway.

1. acetoacetyl-[acyl-carrier protein] reductase, EC 1.1.1.100, 2.3.1.85, 2.3.1.86
   H+ + NADPH + an acetoacetyl-[acp] => NADP+ + a (3R)-3-hydroxybutanoyl-[acp]  (cytosol)
   Genes: G_PHVUL.002G176201 or G_PHVUL.001G259400 or G_PHVUL.007G242800 or G_PHVUL.007G242900 or G_PHVUL.003G075700

2. Octanoyl-[acyl-carrier protein]:malonyl-CoA, EC 1.3.1.9
   H+ + NADH + a (2E)-oct-2-enoyl-[acp] => NAD+ + an octanoyl-[acp]  (cytosol)
   Genes: G_PHVUL.006G205400 or G_PHVUL.008G134300 or G_PHVUL.011G030400

3. Octanoyl-[acyl-carrier protein]:malonyl-[acyl-carrier-protein], EC 2.3.1.179, 2.3.1.41
   H+ + a malonyl-[acp] + an octanoyl-[acp] => CO2 + a soluble [acyl-carrier protein] + a 3-oxodecanoyl-[acp]  (cytosol)
   Genes: G_PHVUL.002G194300 or G_PHVUL.002G300400 or G_PHVUL.007G154300

4. (3R)-3-Hydroxydecanoyl-[acyl-carrier-protein]:NADP+ oxidoreductase, EC 1.1.1.100, 2.3.1.85, 2.3.1.86
   H+ + NADPH + a 3-oxodecanoyl-[acp] => NADP+ + a (3R)-3-hydroxydecanoyl-[acp]  (cytosol)
   Genes: G_PHVUL.002G176201 or G_PHVUL.001G259400 or G_PHVUL.007G242800 or G_PHVUL.007G242900 or G_PHVUL.003G075700

5. (3R)-3-hydroxydecanoyl-[acyl-carrier protein] hydro-lyase, EC 2.3.1.85, 2.3.1.86, 4.2.1.59
   a (3R)-3-hydroxydecanoyl-[acp] => H2O + a (2E)-dec-2-enoyl-[acp]  (cytosol)
   Genes: G_PHVUL.002G207600 or G_PHVUL.006G207200

6. trans-delta2-decenoyl-[acp]-reductase, EC 1.3.1.9
   H+ + NADH + a (2E)-dec-2-enoyl-[acp] => NAD+ + a decanoyl-[acp]  (cytosol)
   Genes: G_PHVUL.006G205400 or G_PHVUL.008G134300 or G_PHVUL.011G030400

7. Decanoyl-[acyl-carrier protein]:malonyl-[acyl-carrier-protein], EC 2.3.1.179, 2.3.1.41
   H+ + a malonyl-[acp] + a decanoyl-[acp] => CO2 + a soluble [acyl-carrier protein] + a 3-oxododecanoyl-[acp]  (cytosol)
   Genes: G_PHVUL.002G194300 or G_PHVUL.002G300400 or G_PHVUL.007G154300

8. (3R)-3-Hydroxydodecanoyl-[acyl-carrier-protein]:NADP+ oxidoreductase, EC 1.1.1.100, 2.3.1.85, 2.3.1.86
   H+ + NADPH + a 3-oxododecanoyl-[acp] => NADP+ + a (3R)-3-hydroxydodecanoyl-[acp]  (cytosol)
   Genes: G_PHVUL.002G176201 or G_PHVUL.001G259400 or G_PHVUL.007G242800 or G_PHVUL.007G242900 or G_PHVUL.003G075700

9. (3R)-3-Hydroxybutanoyl-[acyl-carrier-protein] hydro-lyase, EC 2.3.1.85, 2.3.1.86, 4.2.1.59
   a (3R)-3-hydroxydodecanoyl-[acp] => H2O + a (2E)-dodec-2-enoyl-[acp]  (cytosol)
   Genes: G_PHVUL.002G207600 or G_PHVUL.006G207200

10. Dodecanoyl-[acyl-carrier protein]:malonyl-CoA, EC 1.3.1.9
   H+ + NADH + a (2E)-dodec-2-enoyl-[acp] => NAD+ + a dodecanoyl-[acp]  (cytosol)
   Genes: G_PHVUL.006G205400 or G_PHVUL.008G134300 or G_PHVUL.011G030400

11. dodecanoyl-[acyl-carrier-protein]:malonyl-[acyl-carrier-protein], EC 2.3.1.179, 2.3.1.41, 2.3.1.85, 2.3.1.86
   H+ + a malonyl-[acp] + a dodecanoyl-[acp] => CO2 + a soluble [acyl-carrier protein] + a 3-oxotetradecanoyl-[acp]  (cytosol)
   Genes: G_PHVUL.002G194300 or G_PHVUL.002G300400 or G_PHVUL.007G154300

12. (3R)-3-Hydroxytetradecanoyl-[acyl-carrier-protein]:NADP+, EC 1.1.1.100, 2.3.1.85, 2.3.1.86
   H+ + NADPH + a 3-oxotetradecanoyl-[acp] => NADP+ + a (3R)-3-hydroxytetradecanoyl-[acp]  (cytosol)
   Genes: G_PHVUL.002G176201 or G_PHVUL.001G259400 or G_PHVUL.007G242800 or G_PHVUL.007G242900 or G_PHVUL.003G075700

13. (3R)-3-Hydroxypalmitoyl-[acyl-carrier-protein] hydro-lyase, EC 2.3.1.85, 2.3.1.86, 4.2.1.59
   a (3R)-3-hydroxytetradecanoyl-[acp] => H2O + a (2E)-tetradec-2-enoyl-[acp]  (cytosol)
   Genes: G_PHVUL.002G207600 or G_PHVUL.006G207200

14. enoyl-[acyl-carrier-protein] reductase (NADH) (n-C14:0), EC 1.3.1.9
   H+ + NADH + a (2E)-tetradec-2-enoyl-[acp] => NAD+ + a myristoyl-[acp]  (cytosol)
   Genes: G_PHVUL.006G205400 or G_PHVUL.008G134300 or G_PHVUL.011G030400

15. 3-oxo-palmitoyl-[acyl-carrier protein] synthase, EC 2.3.1.179, 2.3.1.41
   H+ + a myristoyl-[acp] + a malonyl-[acp] => CO2 + a 3-oxohexadecanoyl-[acp] + a soluble [acyl-carrier protein]  (cytosol)
   Genes: G_PHVUL.002G194300 or G_PHVUL.002G300400 or G_PHVUL.007G154300

16. 3-oxo-palmitoyl-[acyl-carrier protein] reductase, EC 1.1.1.100, 2.3.1.85, 2.3.1.86
   H+ + NADPH + a 3-oxohexadecanoyl-[acp] => NADP+ + a (3R)-3-hydroxyhexadecanoyl-[acp]  (cytosol)
   Genes: G_PHVUL.002G176201 or G_PHVUL.001G259400 or G_PHVUL.007G242800 or G_PHVUL.007G242900 or G_PHVUL.003G075700

17. fatty-acid--CoA ligase (dodecanoate), peroxisomal, EC 6.2.1.3
   ATP + CoA + laurate => AMP + diphosphate + lauroyl-CoA  (cytosol)
   Genes: G_PHVUL.006G213700 or G_PHVUL.006G122900 or G_PHVUL.003G111400 or G_PHVUL.003G251300

18. crotonyl-[acp] reductase, EC 1.3.1.9
   H+ + NADH + a (2E)-but-2-enoyl-[acp] => NAD+ + a butanoyl-[acp]  (cytosol)
   Genes: G_PHVUL.006G205400 or G_PHVUL.008G134300 or G_PHVUL.011G030400

19. butyryl-[acyl-carrier protein]:malonyl-[acyl-carrier-protein], EC 2.3.1.179, 2.3.1.41
   H+ + a malonyl-[acp] + a butanoyl-[acp] => CO2 + a soluble [acyl-carrier protein] + a 3-oxohexanoyl-[acp]  (cytosol)
   Genes: G_PHVUL.002G194300 or G_PHVUL.002G300400 or G_PHVUL.007G154300

20. (3R)-3-Hydroxyhexanoyl-[acyl-carrier-protein]:NADP+ oxidoreductase, EC 1.1.1.100, 2.3.1.85, 2.3.1.86
   H+ + NADPH + a 3-oxohexanoyl-[acp] => NADP+ + a (3R)-3-hydroxyhexanoyl-[acp]  (cytosol)
   Genes: G_PHVUL.002G176201 or G_PHVUL.001G259400 or G_PHVUL.007G242800 or G_PHVUL.007G242900 or G_PHVUL.003G075700

21. (3R)-3-Hydroxybutanoyl-[acyl-carrier-protein] hydro-lyase, EC 2.3.1.85, 2.3.1.86, 4.2.1.59
   a (3R)-3-hydroxyhexanoyl-[acp] => H2O + a (2E)-hex-2-enoyl-[acp]  (cytosol)
   Genes: G_PHVUL.002G207600 or G_PHVUL.006G207200

22. Hexanoyl-[acyl-carrier protein]:malonyl-CoA, EC 1.3.1.9
   H+ + NADH + a (2E)-hex-2-enoyl-[acp] => NAD+ + a hexanoyl-[acp]  (cytosol)
   Genes: G_PHVUL.006G205400 or G_PHVUL.008G134300 or G_PHVUL.011G030400

23. hexanoyl-[acyl-carrier protein]:malonyl-[acyl-carrier-protein], EC 2.3.1.179, 2.3.1.41
   H+ + a malonyl-[acp] + a hexanoyl-[acp] => CO2 + a soluble [acyl-carrier protein] + a 3-oxooctanoyl-[acp]  (cytosol)
   Genes: G_PHVUL.002G194300 or G_PHVUL.002G300400 or G_PHVUL.007G154300

24. 3-oxo-octanoyl-[acyl-carrier protein] reductase, EC 1.1.1.100, 2.3.1.85, 2.3.1.86
   H+ + NADPH + a 3-oxooctanoyl-[acp] => NADP+ + a (3R)-3-hydroxyoctanoyl-[acp]  (cytosol)
   Genes: G_PHVUL.002G176201 or G_PHVUL.001G259400 or G_PHVUL.007G242800 or G_PHVUL.007G242900 or G_PHVUL.003G075700

25. enoyl-[acyl-carrier-protein] reductase (NADH) (n-C16:0), EC 1.3.1.9
   H+ + NADH + a (2E)-hexadec-2-enoyl-[acp] => NAD+ + a palmitoyl-[acp]  (cytosol)
   Genes: G_PHVUL.006G205400 or G_PHVUL.008G134300 or G_PHVUL.011G030400

26. fatty-acyl-ACP hydrolase, EC 3.1.2.14
   H2O + a palmitoyl-[acp] => H+ + palmitate + a soluble [acyl-carrier protein]  (cytosol)
   Genes: G_PHVUL.003G030100 or G_PHVUL.003G176200

27. Palmitate:CoA ligase (AMP-forming), EC 6.2.1.3
   ATP + CoA + palmitate => AMP + diphosphate + palmitoyl-CoA  (cytosol)
   Genes: G_PHVUL.002G297800 or G_PHVUL.002G164000 or G_PHVUL.006G005500 or G_PHVUL.006G057300 or G_PHVUL.006G005400 or G_PHVUL.007G212500 or G_PHVUL.007G054900 or G_PHVUL.008G163100 or G_PHVUL.008G115400 or G_PHVUL.011G049400 or G_PHVUL.011G020200 or G_PHVUL.009G124800 or G_PHVUL.003G010600 or G_PHVUL.003G036600 or G_PHVUL.010G148300

28. Hexadecanoyl-[acyl-carrier-protein]:malonyl-[acyl-carrier-protein]  C-acyltransferase, EC 2.3.1.41
   H+ + malonyl-CoA + a palmitoyl-[acp] => CoA + CO2 + a 3-oxooctadecanoyl-[acp]  (cytosol)

29. 3-oxo-stearoyl-[acyl-carrier protein] reductase, EC 1.1.1.100, 2.3.1.86
   H+ + NADPH + a 3-oxooctadecanoyl-[acp] => a (3R)-3-hydroxyoctadecanoyl-[acp] + NADP+  (cytosol)
   Genes: G_PHVUL.002G176201 or G_PHVUL.001G259400 or G_PHVUL.007G242800 or G_PHVUL.007G242900 or G_PHVUL.003G075700

30. 3-hydroxystearoyl-[acyl-carrier protein] dehydratase, EC 2.3.1.86, 4.2.1.59
   a (3R)-3-hydroxyoctadecanoyl-[acp] => H2O + a (2E)-octadec-2-enoyl-[acp]  (cytosol)
   Genes: G_PHVUL.002G207600 or G_PHVUL.006G207200

31. rxn07579, EC 1.3.1.9
   H+ + NADH + a (2E)-octadec-2-enoyl-[acp] => NAD+ + a stearoyl-[acp]  (cytosol)
   Genes: G_PHVUL.006G205400 or G_PHVUL.008G134300 or G_PHVUL.011G030400

32. fatty-acyl-ACP hydrolase, EC 3.1.2.14
   H2O + a stearoyl-[acp] => H+ + stearate + a soluble [acyl-carrier protein]  (cytosol)
   Genes: G_PHVUL.003G030100 or G_PHVUL.003G176200

33. fatty-acid--CoA ligase (octadecanoate), EC 6.2.1.3
   ATP + CoA + stearate => AMP + diphosphate + stearoyl-CoA  (cytosol)
   Genes: G_PHVUL.002G297800 or G_PHVUL.002G164000 or G_PHVUL.006G005500 or G_PHVUL.006G057300 or G_PHVUL.006G005400 or G_PHVUL.007G212500 or G_PHVUL.007G054900 or G_PHVUL.008G163100 or G_PHVUL.008G115400 or G_PHVUL.011G049400 or G_PHVUL.011G020200 or G_PHVUL.009G124800 or G_PHVUL.003G010600 or G_PHVUL.003G036600 or G_PHVUL.010G148300

Genes: G_PHVUL.002G207600, G_PHVUL.006G207200, G_PHVUL.002G176201, G_PHVUL.001G259400, G_PHVUL.007G242800, G_PHVUL.007G242900, G_PHVUL.003G075700, G_PHVUL.002G194300, G_PHVUL.002G300400, G_PHVUL.007G154300, G_PHVUL.006G205400, G_PHVUL.008G134300, G_PHVUL.011G030400, G_PHVUL.002G297800, G_PHVUL.002G164000, G_PHVUL.006G005500, G_PHVUL.006G057300, G_PHVUL.006G005400, G_PHVUL.007G212500, G_PHVUL.007G054900, G_PHVUL.008G163100, G_PHVUL.008G115400, G_PHVUL.011G049400, G_PHVUL.011G020200, G_PHVUL.009G124800, G_PHVUL.003G010600, G_PHVUL.003G036600, G_PHVUL.010G148300, G_PHVUL.003G030100, G_PHVUL.003G176200, G_PHVUL.006G213700, G_PHVUL.006G122900, G_PHVUL.003G111400, G_PHVUL.003G251300